Gut microbiome atlas model msp_0066: Transport
Organism: [Clostridium] sp. AT4 (metagenomic species pangenome msp_0066)
157 reactions.
The model file names no subsystems; reactions are grouped by the subsystem or pathway that their identifiers have in BiGG, VMH, KEGG or MetaCyc, so a group may be only a fragment of its pathway.

reaction | equation | compartment | EC | gene rule | PMID
t_Cl | Cl- [boundary] <-> Cl- [cytosol] | several | - | - | -
t_Sulfate | Sulfate [boundary] <-> Sulfate [cytosol] | several | - | - | -
t_Cu2+ | Cu2+ [boundary] <-> Cu2+ [cytosol] | several | - | - | -
t_Mg | Mg [boundary] <-> Mg [cytosol] | several | - | - | -
t_Ca2+ | Ca2+ [boundary] <-> Ca2+ [cytosol] | several | - | - | -
t_NH3 | NH3 [boundary] <-> NH3 [cytosol] | several | - | - | -
t_H2O | H2O [boundary] <-> H2O [cytosol] | several | - | - | -
t_Biomass | Biomass [boundary] <-> Biomass [cytosol] | several | - | - | -
t_Butyrate | Butyrate [boundary] <-> Butyrate [cytosol] | several | - | - | -
t_D-Lactate | D-Lactate [boundary] <-> D-Lactate [cytosol] | several | - | - | -
t_Ethanol | Ethanol [boundary] <-> Ethanol [cytosol] | several | - | - | -
t_Formate | Formate [boundary] <-> Formate [cytosol] | several | - | - | -
t_H2 | H2 [boundary] <-> H2 [cytosol] | several | - | - | -
t_L-Lactate | L-Lactate [boundary] <-> L-Lactate [cytosol] | several | - | - | -
t_Nitrite | Nitrite [boundary] <-> Nitrite [cytosol] | several | - | - | -
t_Phosphate | Phosphate [boundary] <-> Phosphate [cytosol] | several | - | - | -
t_Propionate | Propionate [boundary] <-> Propionate [cytosol] | several | - | - | -
t_O2 | O2 [boundary] <-> O2 [cytosol] | several | - | - | -
t_D-Glucose | D-Glucose [boundary] <-> D-Glucose [cytosol] | several | - | - | -
t_CO2 | CO2 [boundary] <-> CO2 [cytosol] | several | - | - | -
t_Acetate | Acetate [boundary] <-> Acetate [cytosol] | several | - | - | -
t_Succinate | Succinate [boundary] <-> Succinate [cytosol] | several | - | - | -
t_(S,S)-2,3-Butanediol | (S,S)-2,3-Butanediol [boundary] <-> (S,S)-2,3-Butanediol [cytosol] | several | - | - | -
t_H2S | H2S [boundary] <-> H2S [cytosol] | several | - | - | -
t_Fe2 | Fe2+ [boundary] <-> Fe2+ [cytosol] | several | - | - | -
t_fe3 | fe3 [boundary] <-> fe3 [cytosol] | several | - | - | -
t_Acetaldehyde | Acetaldehyde [boundary] <-> Acetaldehyde [cytosol] | several | - | - | -
t_Adenosine | Adenosine [boundary] <-> Adenosine [cytosol] | several | - | - | -
t_AMP | AMP [boundary] <-> AMP [cytosol] | several | - | - | -
t_Amylotriose | Amylotriose [boundary] <-> Amylotriose [cytosol] | several | - | - | -
t_BIOT | BIOT [boundary] <-> BIOT [cytosol] | several | - | - | -
t_Choline | Choline [boundary] <-> Choline [cytosol] | several | - | - | -
t_Cytidine | Cytidine [boundary] <-> Cytidine [cytosol] | several | - | - | -
t_Cytosine | Cytosine [boundary] <-> Cytosine [cytosol] | several | - | - | -
t_DAlanine | D-Alanine [boundary] <-> D-Alanine [cytosol] | several | - | - | -
t_Deoxyadenosine | Deoxyadenosine [boundary] <-> Deoxyadenosine [cytosol] | several | - | - | -
t_Deoxycytidine | Deoxycytidine [boundary] <-> Deoxycytidine [cytosol] | several | - | - | -
t_Deoxyguanosine | Deoxyguanosine [boundary] <-> Deoxyguanosine [cytosol] | several | - | - | -
t_Deoxyinosine | Deoxyinosine [boundary] <-> Deoxyinosine [cytosol] | several | - | - | -
t_Deoxyuridine | Deoxyuridine [boundary] <-> Deoxyuridine [cytosol] | several | - | - | -
t_DRibose | D-Ribose [boundary] <-> D-Ribose [cytosol] | several | - | - | -
t_Glycerol | Glycerol [boundary] <-> Glycerol [cytosol] | several | - | - | -
t_GSH | GSH [boundary] <-> GSH [cytosol] | several | - | - | -
t_Guanine | Guanine [boundary] <-> Guanine [cytosol] | several | - | - | -
t_H2S2O3 | H2S2O3 [boundary] <-> H2S2O3 [cytosol] | several | - | - | -
t_Heme | Heme [boundary] <-> Heme [cytosol] | several | - | - | -
t_Homocysteine | Homocysteine [boundary] <-> Homocysteine [cytosol] | several | - | - | -
t_HYXN | HYXN [boundary] <-> HYXN [cytosol] | several | - | - | -
t_Inosine | Inosine [boundary] <-> Inosine [cytosol] | several | - | - | -
t_LACT | LACT [boundary] <-> LACT [cytosol] | several | - | - | -
t_LAlanine | L-Alanine [boundary] <-> L-Alanine [cytosol] | several | - | - | -
t_LArabinose | L-Arabinose [boundary] <-> L-Arabinose [cytosol] | several | - | - | -
t_LArginine | L-Arginine [boundary] <-> L-Arginine [cytosol] | several | - | - | -
t_LAsparagine | L-Asparagine [boundary] <-> L-Asparagine [cytosol] | several | - | - | -
t_LAspartate | L-Aspartate [boundary] <-> L-Aspartate [cytosol] | several | - | - | -
t_LCysteine | L-Cysteine [boundary] <-> L-Cysteine [cytosol] | several | - | - | -
t_LGlutamate | L-Glutamate [boundary] <-> L-Glutamate [cytosol] | several | - | - | -
t_LGlutamine | L-Glutamine [boundary] <-> L-Glutamine [cytosol] | several | - | - | -
t_LHistidine | L-Histidine [boundary] <-> L-Histidine [cytosol] | several | - | - | -
t_LInositol | L-Inositol [boundary] <-> L-Inositol [cytosol] | several | - | - | -
t_LIsoleucine | L-Isoleucine [boundary] <-> L-Isoleucine [cytosol] | several | - | - | -
t_LLeucine | L-Leucine [boundary] <-> L-Leucine [cytosol] | several | - | - | -
t_LLysine | L-Lysine [boundary] <-> L-Lysine [cytosol] | several | - | - | -
t_LMethionine | L-Methionine [boundary] <-> L-Methionine [cytosol] | several | - | - | -
t_LPhenylalanine | L-Phenylalanine [boundary] <-> L-Phenylalanine [cytosol] | several | - | - | -
t_LThreonine | L-Threonine [boundary] <-> L-Threonine [cytosol] | several | - | - | -
t_LTryptophan | L-Tryptophan [boundary] <-> L-Tryptophan [cytosol] | several | - | - | -
t_LTyrosine | L-Tyrosine [boundary] <-> L-Tyrosine [cytosol] | several | - | - | -
t_LValine | L-Valine [boundary] <-> L-Valine [cytosol] | several | - | - | -
t_Maltose | Maltose [boundary] <-> Maltose [cytosol] | several | - | - | -
t_Niacin | Niacin [boundary] <-> Niacin [cytosol] | several | - | - | -
t_Ornithine | Ornithine [boundary] <-> Ornithine [cytosol] | several | - | - | -
t_PPi | PPi [boundary] <-> PPi [cytosol] | several | - | - | -
t_Pyridoxol | Pyridoxol [boundary] <-> Pyridoxol [cytosol] | several | - | - | -
t_XAN | XAN [boundary] <-> XAN [cytosol] | several | - | - | -
t_1,3Propanediol | 1,3-Propanediol [boundary] <-> 1,3-Propanediol [cytosol] | several | - | - | -
t_5Deoxyadenosine | 5'-Deoxyadenosine [boundary] <-> 5'-Deoxyadenosine [cytosol] | several | - | - | -
t_Acetoacetate | Acetoacetate [boundary] <-> Acetoacetate [cytosol] | several | - | - | -
t_BET | BET [boundary] <-> BET [cytosol] | several | - | - | -
t_Calomide | Calomide [boundary] <-> Calomide [cytosol] | several | - | - | -
t_Cbl | Cbl [boundary] <-> Cbl [cytosol] | several | - | - | -
t_Citrate | Citrate [boundary] <-> Citrate [cytosol] | several | - | - | -
t_CysGly | Cys-Gly [boundary] <-> Cys-Gly [cytosol] | several | - | - | -
t_Dulcose | Dulcose [boundary] <-> Dulcose [cytosol] | several | - | - | -
t_Glycine | Glycine [boundary] <-> Glycine [cytosol] | several | - | - | -
t_Glycolaldehyde | Glycolaldehyde [boundary] <-> Glycolaldehyde [cytosol] | several | - | - | -
t_LProline | L-Proline [boundary] <-> L-Proline [cytosol] | several | - | - | -
t_Maltohexaose | Maltohexaose [boundary] <-> Maltohexaose [cytosol] | several | - | - | -
t_Methanol | Methanol [boundary] <-> Methanol [cytosol] | several | - | - | -
t_NAcetylDglucosamine | N-Acetyl-D-glucosamine [boundary] <-> N-Acetyl-D-glucosamine [cytosol] | several | - | - | -
t_PM | PM [boundary] <-> PM [cytosol] | several | - | - | -
t_Putrescine | Putrescine [boundary] <-> Putrescine [cytosol] | several | - | - | -
t_Pyridoxal | Pyridoxal [boundary] <-> Pyridoxal [cytosol] | several | - | - | -
t_Riboflavin | Riboflavin [boundary] <-> Riboflavin [cytosol] | several | - | - | -
t_Salicin | Salicin [boundary] <-> Salicin [cytosol] | several | - | - | -
t_Sorbitol | Sorbitol [boundary] <-> Sorbitol [cytosol] | several | - | - | -
t_Spermidine | Spermidine [boundary] <-> Spermidine [cytosol] | several | - | - | -
t_Sucrose | Sucrose [boundary] <-> Sucrose [cytosol] | several | - | - | -
t_Thiamin | Thiamin [boundary] <-> Thiamin [cytosol] | several | - | - | -
t_Thyminose | Thyminose [boundary] <-> Thyminose [cytosol] | several | - | - | -
t_TRHL | TRHL [boundary] <-> TRHL [cytosol] | several | - | - | -
t_Uracil | Uracil [boundary] <-> Uracil [cytosol] | several | - | - | -
t_Uridine | Uridine [boundary] <-> Uridine [cytosol] | several | - | - | -
t_Ursin | Ursin [boundary] <-> Ursin [cytosol] | several | - | - | -
t_Mn2+ | Mn2+ [boundary] <-> Mn2+ [cytosol] | several | - | - | -
t_Formaldehyde | Formaldehyde [boundary] <-> Formaldehyde [cytosol] | several | - | - | -
t_Fumarate | Fumarate [boundary] <-> Fumarate [cytosol] | several | - | - | -
t_Oxidized glutathione | Oxidized glutathione [boundary] <-> Oxidized glutathione [cytosol] | several | - | - | -
t_Adenine | Adenine [boundary] <-> Adenine [cytosol] | several | - | - | -
t_Nicotinamide | Nicotinamide [boundary] <-> Nicotinamide [cytosol] | several | - | - | -
t_Co2+ | Co2+ [boundary] <-> Co2+ [cytosol] | several | - | - | -
t_D-Glutamate | D-Glutamate [boundary] <-> D-Glutamate [cytosol] | several | - | - | -
t_Chorismate | Chorismate [boundary] <-> Chorismate [cytosol] | several | - | - | -
t_Folate | Folate [boundary] <-> Folate [cytosol] | several | - | - | -
t_N-Acetyl-D-mannosamine | N-Acetyl-D-mannosamine [boundary] <-> N-Acetyl-D-mannosamine [cytosol] | several | - | - | -
t_Siroheme | Siroheme [boundary] <-> Siroheme [cytosol] | several | - | - | -
t_Menaquinone 7 | Menaquinone 7 [boundary] <-> Menaquinone 7 [cytosol] | several | - | - | -
rxn13727: NADH dehydrogenase (menaquinone-7 & 4 protons) | NADH [cytosol] + 5 H+ [cytosol] + Menaquinone 7 [cytosol] -> NAD [cytosol] + mql7 [cytosol] + 4 H+ [extracellularC] | several | 1.6.5.3 | - | -
rxn12665: NADH dehydrogenase (Menaquinone 7 & 2 protons) | NADH [cytosol] + 3 H+ [cytosol] + Menaquinone 7 [cytosol] -> NAD [cytosol] + mql7 [cytosol] + 2 H+ [extracellularC] | several | - | - | -
t_2-Demethylmenaquinone 8 | 2-Demethylmenaquinone 8 [boundary] <-> 2-Demethylmenaquinone 8 [cytosol] | several | - | - | -
rxn08974: NADH dehydrogenase (demethylmenaquinone-8 & 3 protons) (periplasm) | NADH [cytosol] + 2-Demethylmenaquinone 8 [cytosol] + H+ [extracellularC] -> NAD [cytosol] + 2-Demethylmenaquinol 8 [cytosol] | several | 1.6.5.3 | - | -
rxn10124: NADH dehydrogenase (demethylmenaquinone-8 & 2.8 protons) | NADH [cytosol] + 3.8 H+ [cytosol] + 2-Demethylmenaquinone 8 [cytosol] -> NAD [cytosol] + 2-Demethylmenaquinol 8 [cytosol] + 2.8 H+ [extracellularC] | several | 1.6.5.3 | - | -
t_Menaquinone 8 | Menaquinone 8 [boundary] <-> Menaquinone 8 [cytosol] | several | - | - | -
rxn08973: NADH dehydrogenase (menaquinone-8 & 3 protons) (periplasm) | NADH [cytosol] + 4 H+ [cytosol] + Menaquinone 8 [cytosol] -> NAD [cytosol] + Menaquinol 8 [cytosol] + 3 H+ [extracellularC] | several | 1.6.5.3 | - | -
rxn10123: NADH dehydrogenase (menaquinone-8 & 2 protons) | NADH [cytosol] + 3 H+ [cytosol] + Menaquinone 8 [cytosol] -> NAD [cytosol] + Menaquinol 8 [cytosol] + 2 H+ [extracellularC] | several | 1.6.5.3 | - | -
t_Ubiquinone-8 | Ubiquinone-8 [boundary] <-> Ubiquinone-8 [cytosol] | several | - | - | -
t_2-Oxobutyrate | 2-Oxobutyrate [boundary] <-> 2-Oxobutyrate [cytosol] | several | - | - | -
t_3MOP | 3MOP [boundary] <-> 3MOP [cytosol] | several | - | - | -
t_Neu5Ac | Neu5Ac [boundary] <-> Neu5Ac [cytosol] | several | - | - | -
t_Glycerol-3-phosphate | Glycerol-3-phosphate [boundary] <-> Glycerol-3-phosphate [cytosol] | several | - | - | -
t_H+ | H+ [boundary] <-> H+ [cytosol] | several | - | - | -
t_Nicotinamide ribonucleotide | Nicotinamide ribonucleotide [boundary] <-> Nicotinamide ribonucleotide [cytosol] | several | - | - | -
t_PAN | PAN [boundary] <-> PAN [cytosol] | several | - | - | -
t_Pyridoxal phosphate | Pyridoxal phosphate [boundary] <-> Pyridoxal phosphate [cytosol] | several | - | - | -
t_Zn2+ | Zn2+ [boundary] <-> Zn2+ [cytosol] | several | - | - | -
t_1,2-Diacyl-sn-glycerol dioctadecanoyl | 1,2-Diacyl-sn-glycerol dioctadecanoyl [boundary] <-> 1,2-Diacyl-sn-glycerol dioctadecanoyl [cytosol] | several | - | - | -
t_meso-2,6-Diaminopimelate | meso-2,6-Diaminopimelate [boundary] <-> meso-2,6-Diaminopimelate [cytosol] | several | - | - | -
t_L-Serine | L-Serine [boundary] <-> L-Serine [cytosol] | several | - | - | -
t_D-Fructose | D-Fructose [boundary] <-> D-Fructose [cytosol] | several | - | - | -
t_D-Mannose | D-Mannose [boundary] <-> D-Mannose [cytosol] | several | - | - | -
t_L-Rhamnose | L-Rhamnose [boundary] <-> L-Rhamnose [cytosol] | several | - | - | -
t_beta D-Galactose | beta D-Galactose [boundary] <-> beta D-Galactose [cytosol] | several | - | - | -
t_Arabinan | Arabinan [boundary] <-> Arabinan [cytosol] | several | - | - | -
t_Starch | Starch [boundary] <-> Starch [cytosol] | several | - | - | -
t_octanoate | octanoate [boundary] <-> octanoate [cytosol] | several | - | - | -
t_Melibiose | Melibiose [boundary] <-> Melibiose [cytosol] | several | - | - | -
t_Amylose | Amylose [boundary] <-> Amylose [cytosol] | several | - | - | -
t_Raffinose_Melitose | Melitose [boundary] <-> Melitose [cytosol] | several | - | - | -
t_Isovaleric_acid | Isovaleric acid [boundary] <-> Isovaleric acid [cytosol] | several | - | - | -
t_H2O2 | H2O2 [boundary] <-> H2O2 [cytosol] | several | - | - | -
rxn08972: NADH dehydrogenase (ubiquinone-8 & 3 protons) (periplasm) | NADH [cytosol] + 4 H+ [cytosol] + Ubiquinone-8 [cytosol] -> NAD [cytosol] + Ubiquinol-8 [cytosol] + 3 H+ [extracellularC] | several | 1.6.5.3 | - | -
rxn06111: NADH:ubiquinone oxidoreductase | QH2 [cytosol] -> Q [cytosol] + 2 H+ [extracellularC] | several | 1.6.5.3, 1.6.99.3 | - | -
rxn13726: NADH dehydrogenase (ubiquinone-8 & 4 protons) | NADH [cytosol] + 5 H+ [cytosol] + Ubiquinone-8 [cytosol] -> NAD [cytosol] + Ubiquinol-8 [cytosol] + 4 H+ [extracellularC] | several | 1.6.5.3 | - | -
rxn13729: NADH dehydrogenase (methylmenaquinone-7 & 4 protons) | NADH [cytosol] + 5 H+ [cytosol] + methylmenaquinone 7 [cytosol] -> NAD [cytosol] + methymenaquinol 7 [cytosol] + 4 H+ [extracellularC] | several | 1.6.5.3 | - | -
rxn10122: NADH dehydrogenase (ubiquinone-8 & 3.5 protons) | NADH [cytosol] + 4.5 H+ [cytosol] + Ubiquinone-8 [cytosol] -> NAD [cytosol] + Ubiquinol-8 [cytosol] + 3.5 H+ [extracellularC] | several | 1.6.5.3 | - | -
t_Sulfite | Sulfite [boundary] <-> Sulfite [cytosol] | several | - | - | -
t_Nitrogen | N2 [boundary] <-> N2 [cytosol] | several | - | - | -